Pyrimidine metabolism in an organism or community that the file does not name
Subsystem of target_model_Cluster22_t1pks (kaist-sbml/gem), a genome-scale metabolic model of an organism or community that the file does not name. It holds 9 reactions and 19 genes.

reaction | equation | compartment | EC | gene rule | PMID
CTP:RNA cytidylyltransferase (DNA-directed); | Diphosphate ⇌ CTP + RNA | cytoplasm | - | XNR_RS18385 or XNR_RS18390 or XNR_RS18610 or XNR_RS26635 | -
polyribonucleotide:phosphate uridylyltransferase | Phosphate ⇌ RNA + UDP | cytoplasm | - | XNR_RS05605 | -
polyribonucleotide:phosphate cytidylyltransferase | Phosphate ⇌ CDP + RNA | cytoplasm | - | XNR_RS05605 | -
UTP:RNA uridylyltransferase | Diphosphate ⇌ UTP + RNA | cytoplasm | - | XNR_RS18385 or XNR_RS18390 or XNR_RS18610 or XNR_RS26635 | -
dCDP nucleotidohydrolase | dCDP + H2O ⇌ dCMP + Phosphate + H+ | cytoplasm | - | XNR_RS04075 | -
deoxycytidine aminohydrolase | Deoxycytidine + H+ + H2O ⇌ Ammonium + Deoxyuridine | cytoplasm | - | XNR_RS21820 or XNR_RS25265 | -
deoxythymidine triphosphate:DNA deoxynucleotidyltransferase (DNA-directed) | Diphosphate ⇌ DNA + dTTP | cytoplasm | - | XNR_RS27095 or XNR_RS16885 or XNR_RS01685 or XNR_RS03595 or XNR_RS24720 or XNR_RS25215 or XNR_RS24165 or XNR_RS23845 or XNR_RS14910 or XNR_RS25220 or XNR_RS14175 | -
Deoxycytidine triphosphate:DNA deoxynucleotidyltransferase (DNA-directed) | Diphosphate ⇌ DNA + dCTP | cytoplasm | - | XNR_RS27095 or XNR_RS16885 or XNR_RS01685 or XNR_RS03595 or XNR_RS24720 or XNR_RS25215 or XNR_RS24165 or XNR_RS23845 or XNR_RS14910 or XNR_RS25220 or XNR_RS14175 | -
Cytidine aminohydrolase | H2O + H+ + Cytidine ⇌ Ammonium + Uridine | cytoplasm | - | XNR_RS21820 or XNR_RS25265 | -